EXC-STARCH-N27 in an organism or community that the file does not name
Subsystem of filtered-Reactions.tbl (DriesClose/Validation-PaRMMoSaHN), a genome-scale metabolic model of an organism or community that the file does not name. It holds 7 reactions and 27 genes.

- H2O + ATP → H+ + ADP + Phosphate in the cytosol. ATP phosphohydrolase (protein-secreting) (EC 7.1.2.2, 3.6.3.14), encoded by (OCPOBL_09845 and (OCPOBL_09855 or OCPOBL_16515 or OCPOBL_17580)) or OCPOBL_00870 or OCPOBL_01345 or OCPOBL_01800 or OCPOBL_01850 or OCPOBL_01920 or OCPOBL_02405 or OCPOBL_08825 or OCPOBL_08865 or OCPOBL_10140 or OCPOBL_15060 or OCPOBL_17610 or OCPOBL_24370 or OCPOBL_25305.
- Starch ⇌ Dextrin in the cytosol. alpha-amylase (EC 3.2.1.1), encoded by OCPOBL_01485 or OCPOBL_04625 or OCPOBL_20010 or OCPOBL_22985.
- 6 H2O + Maltotridecaose-e0 → D-Glucose + 6 Maltose in the extracellular space. alpha or beta glcosidase (acting on maltotridecaose) (EC 3.2.1.1), encoded by OCPOBL_01485 or OCPOBL_04625 or OCPOBL_20010 or OCPOBL_22985.
- H2O [cytosol] + ATP [cytosol] + Maltose [extracellular space] → H+ [cytosol] + Maltose [cytosol] + ADP [cytosol] + Phosphate [cytosol]. Maltose-ABC transport (EC 3.6.3.18, 3.6.3.19, 3.A.1.1.-), encoded by OCPOBL_02305 or OCPOBL_04110 or OCPOBL_09780 or OCPOBL_10250 or OCPOBL_16585 or OCPOBL_20000.
- 3 H2O + Maltooctaose-e0 → 4 Maltose in the extracellular space. alpha or beta glcosidase (acting on maltooctaose) (EC 3.2.1.1), encoded by OCPOBL_01485 or OCPOBL_04625 or OCPOBL_20010 or OCPOBL_22985.
- 2 H2O + Maltohexaose-e0 → 3 Maltose in the extracellular space. alpha or beta glcosidase (acting on maltohexose) (EC 3.2.1.1), encoded by OCPOBL_01485 or OCPOBL_04625 or OCPOBL_20010 or OCPOBL_22985.
- 5 H2O + Maltoundecaose-e0 → D-Glucose + 5 Maltose in the extracellular space. alpha or beta glcosidase (acting on maltoundecaose) (EC 3.2.1.1), encoded by OCPOBL_01485 or OCPOBL_04625 or OCPOBL_20010 or OCPOBL_22985.